Glycine, serine and threonine metabolism in an organism or community that the file does not name
Subsystem of P1_C12 (Mvgnu/glyclact), a genome-scale metabolic model of an organism or community that the file does not name. It holds 4 reactions and 2 genes.
The model file names no subsystems; reactions are grouped by the subsystem or pathway that their identifiers have in BiGG, VMH, KEGG or MetaCyc, so a group may be only a fragment of its pathway.

- Glycine + H+ + Succinyl-CoA ⇌ 5-Amino-4-oxopentanoate + CO2 + Coenzyme A in the cytosol. ALAS, no gene assigned.
- Betaine aldehyde + Flavin adenine dinucleotide oxidized + H2O → Flavin adenine dinucleotide reduced + Glycine betaine + H+ in the cytosol. BEF, no gene assigned.
- L-2,4-Diaminobutanoate + 2-Oxoglutarate + H+ → L-Aspartate 4-semialdehyde + L-Glutamate in the cytosol. DABAAT (EC 2.6.1.76), encoded by FDLLJNEI_02653.
- L-Serine ⇌ D-Serine in the cytosol. Serine racemase (EC 5.1.1.10, 5.1.1.18), encoded by FDLLJNEI_00254.